aspirin triggered resolvin D biosynthesis in an organism or community that the file does not name
Subsystem of agita_genomic (mishakula-group/Dechloromonas_agitata_GSM), a genome-scale metabolic model of an organism or community that the file does not name. It holds 9 reactions and 1 gene.

- H2O-c0 + Lecithin-c0 ⇌ H+-c0 + Carboxylic acid-c0 + 2-Lysolecithin in the cytosol. Phosphatidylcholine 2-acylhydrolase (EC 3.1.1.4), encoded by NZ_KI912532_1_2505450_2504419.
- H2O-c0 + Plasmenylethanolamine ⇌ H+-c0 + Carboxylic acid-c0 + 1-Alkenylglycerophosphoethanolamine in the cytosol. Plasmenylethanolamine 2-acylhydrolase (EC 3.1.1.4), encoded by NZ_KI912532_1_2505450_2504419.
- H2O-c0 + 1-Radyl-2-acyl-sn-glycero-3-phosphocholine ⇌ H+-c0 + Carboxylic acid-c0 + 1-Alkyl-sn-glycero-3-phosphocholine-c0 in the cytosol. Plasmanylcholine 2-acylhydrolase (EC 3.1.1.4), encoded by NZ_KI912532_1_2505450_2504419.
- H2O-c0 + Plasmenylcholine ⇌ H+-c0 + Carboxylic acid-c0 + 1-Alkenylglycerophosphocholine in the cytosol. Plasmenylcholine 2-acylhydrolase (EC 3.1.1.4), encoded by NZ_KI912532_1_2505450_2504419.
- H2O-c0 + Plasmenylcholine ⇌ H+-c0 + Alkanate + 1-Alkenylglycerophosphocholine in the cytosol. Plasmenylcholine 2-acylhydrolase (EC 3.1.1.4), encoded by NZ_KI912532_1_2505450_2504419.
- H2O-c0 + 1,2-ditetradecanoyl-sn-glycerol 3-phosphate-c0 → 2 H+-c0 + Myristic acid + 1-tetradecanoyl-sn-glycerol 3-phosphate-c0 in the cytosol. Phospholipase A2 (phosphatidate, n-C14:0) (periplasm) (EC 3.1.1.4), encoded by NZ_KI912532_1_2505450_2504419.
- H2O-c0 + 1,2-dioctadecanoyl-sn-glycerol 3-phosphate-c0 → 2 H+-c0 + ocdca-c0 + 1-octadecanoyl-sn-glycerol 3-phosphate-c0 in the cytosol. Phospholipase A2 (phosphatidate, n-C18:0) (periplasm) (EC 3.1.1.4), encoded by NZ_KI912532_1_2505450_2504419.
- H2O-c0 + Phosphatidylglycerol didodecanoyl → H+-c0 + ddca + 1-Acyl-sn-glycero-3-phosphoglycerol dodecanoyl in the cytosol. Phospholipase A2 (phosphatidylglycerol, n-C12:0) (periplasm) (EC 3.1.1.4), encoded by NZ_KI912532_1_2505450_2504419.
- H2O-c0 + Phosphatidylglycerol ditetradecanoyl → H+-c0 + Myristic acid + 1-Acyl-sn-glycero-3-phosphoglycerol tetradecanoyl in the cytosol. Phospholipase A2 (phosphatidylglycerol, n-C14:0) (periplasm) (EC 3.1.1.4), encoded by NZ_KI912532_1_2505450_2504419.